One subsystem of reduced_model_S30 (LewisLabUCSD/iCHO3K), a genome-scale metabolic model of an organism or community that the file does not name: 14 reactions and 6 genes.

reaction | equation | compartment | EC | gene rule | PMID
6,7-dihydropteridine reductase | H+ + NADH + 6,7-dihydrobiopterin → NAD+ + tetrahydrobiopterin | cytosol | 1.5.1.34 | Qdpr | -
NADPH:6,7-dihydropteridine oxidoreductase Folate biosynthesis EC:1.5.1.34 | H+ + NADPH + 6,7-dihydrobiopterin ⇌ NADP+ + tetrahydrobiopterin | cytosol | - | Qdpr | -
GTP cyclohydrolase I | h2o + gtp c10h12n5o14p3 → H+ + formate + 2-amino-4-hydroxy-6-(erythro-1,2,3-trihydroxypropyl)dihydropteridine triphosphate | cytosol | 3.5.4.16 | Gch1 | -
6-pyruvoyltetrahydropterin synthase | 2-amino-4-hydroxy-6-(erythro-1,2,3-trihydroxypropyl)dihydropteridine triphosphate → inorganic triphosphate + 6-pyruvoyl-5,6,7,8-tetrahydropterin | cytosol | 4.2.3.12 | Pts | -
sepiapterin reductase | 2 H+ + 2 NADPH + 6-pyruvoyl-5,6,7,8-tetrahydropterin → 2 NADP+ + tetrahydrobiopterin | cytosol | 1.1.1.153 | Spr | -
6-Lactoyl-5,6,7,8-tetrahydropterin:NADP+ 2-oxidoreductase | H+ + NADPH + 6-pyruvoyl-5,6,7,8-tetrahydropterin → NADP+ + 6-lactoyl-5,6,7,8-tetrahydropterin | cytosol | 1.1.1.153, 1.1.1.220 | Spr | -
L-Tryptophan,tetrahydrobiopterin:oxygen oxidoreductase (5-hydroxylating) Tryptophan metabolism EC:1.14.16.4 | H+ + NADPH + 6-lactoyl-5,6,7,8-tetrahydropterin → NADP+ + tetrahydrobiopterin | cytosol | 1.1.1.153 | Spr | -
2-Amino-4-hydroxy-6-(erythro-1,2,3-trihydroxypropyl) dihydropteridine triphosphate 7,8-8,9-dihydrolase Folate biosynthesis EC:3.5.4.16 | 4 H+ + h2o + 2-amino-4-hydroxy-6-(erythro-1,2,3-trihydroxypropyl)dihydropteridine triphosphate ⇌ 2,5-diamino-6-(5-triphosphoryl-3,4-trihydroxy-2-oxopentyl)- amino-4-oxopyrimidine | cytosol | 3.5.4.16 | Gch1 | -
2,5-diaminopyrimidine nucleoside triphosphate mutase EC:3.5.4.16 | 2,5-diaminopyrimidine nucleoside triphosphate ⇌ 2,5-diamino-6-(5-triphosphoryl-3,4-trihydroxy-2-oxopentyl)- amino-4-oxopyrimidine | cytosol | 3.5.4.16 | Gch1 | -
GTP cyclohydrolase I, nuclear | h2o + gtp c10h12n5o14p3 → H+ + formate + 7,8-dihydroneopterin 3'-triphosphate(4-) | nucleus | 3.5.4.16 | Gch1 | -
6-pyruvoyltetrahydropterin synthase, nuclear | 7,8-dihydroneopterin 3'-triphosphate(4-) → triphosphate(4-) + 6-pyruvoyl-5,6,7,8-tetrahydropterin | nucleus | 4.2.3.12 | Pts | -
sepiapterin reductase, nuclear | 2 H+ + 2 nadph(-4) + 6-pyruvoyl-5,6,7,8-tetrahydropterin → 2 nadp(-3) + tetrahydrobiopterin | nucleus | 1.1.1.153 | Spr | -
RE0830 | tetrahydrobiopterin-4a-carbinolamine ⇌ h2o + 7,8-dihydrobiopterin | cytosol | - | Pcbd1 or Pcbd2 | -
GTP 7,8-8,9-dihydrolase | 4 H+ + h2o + gtp c10h12n5o14p3 → formamidopyrimidine nucleoside triphosphate | cytosol | 3.5.4.16 | Gch1 | -

Subsystem: TETRAHYDROBIOPTERIN METABOLISM